GCF_000010185_Fm (hariszaf/metabolic_toy_model): Transport
Organism: an organism or community that the file does not name
112 reactions and 88 genes.
The model file names no subsystems; reactions are grouped by the subsystem or pathway that their identifiers have in BiGG, VMH, KEGG or MetaCyc, so a group may be only a fragment of its pathway.

- 2-Phosphoglycolate [extracellular space] + H+ [extracellular space] ⇌ 2-Phosphoglycolate [cytosol] + H+ [cytosol]. 2 Phosphoglycolate transport inout via proton symport, no gene assigned.
- 3 methylbutanoic acid [cytosol] + H+ [cytosol] ⇌ 3 methylbutanoic acid [extracellular space] + H+ [extracellular space]. 3 methylbutanoic acid transport H symport, no gene assigned.
- N-Acetyl-D-glucosamine [extracellular space] + Phosphoenolpyruvate [cytosol] → N-Acetyl-D-glucosamine 6-phosphate [cytosol] + Pyruvate [cytosol]. N-Acetyl-D-glucosamine transport via PEP:Pyr PTS, encoded by NC_010376_1_1026.
- D-Galactose [extracellular space] + Phosphoenolpyruvate [cytosol] ⇌ D-Galactose 6-phosphate [cytosol] + Pyruvate [cytosol]. Galactose transport via PTS, encoded by NC_010376_1_1026.
- L-Alanine [extracellular space] + ATP [cytosol] + H2O [cytosol] → ADP [cytosol] + L-Alanine [cytosol] + H+ [cytosol] + Phosphate [cytosol]. L-alanine transport via ABC system, encoded by NC_010376_1_1119 or NC_010376_1_127.
- Arbutin [extracellular space] + Phosphoenolpyruvate [cytosol] → Arbutin 6-phosphate [cytosol] + Pyruvate [cytosol]. Arbutin transport via PEPPyr PTS, encoded by NC_010376_1_1026.
- L-Ascorbate [extracellular space] + Phosphoenolpyruvate [cytosol] → L-ascorbate-6-phosphate [cytosol] + Pyruvate [cytosol]. L-ascorbate transport via PEP:Pyr PTS, encoded by NC_010376_1_1026 and NC_010376_1_1556.
- L-Aspartate [extracellular space] + ATP [cytosol] + H2O [cytosol] → ADP [cytosol] + L-Aspartate [cytosol] + H+ [cytosol] + Phosphate [cytosol]. L-aspartate transport via ABC system (EC 3.6.3.21), encoded by NC_010376_1_1119 or NC_010376_1_127 or (NC_010376_1_1119 and NC_010376_1_1120).
- L-Aspartate [extracellular space] + H+ [extracellular space] → L-Aspartate [cytosol] + H+ [cytosol]. L aspartate reversible transport via proton symport, encoded by NC_010376_1_268.
- Beta-Alanine [extracellular space] + H+ [extracellular space] → Beta-Alanine [cytosol] + H+ [cytosol]. Beta Alanine transport in via proton symport, no gene assigned.
- ATP [cytosol] + Biotin [extracellular space] + H2O [cytosol] → ADP [cytosol] + Biotin [cytosol] + H+ [cytosol] + Phosphate [cytosol]. Biotin ABC transporter, encoded by NC_010376_1_1460.
- ATP [cytosol] + Calcium [cytosol] + H2O [cytosol] → ADP [cytosol] + Calcium [extracellular space] + H+ [cytosol] + Phosphate [cytosol]. Calcium efflux  via ABC system (EC 3.6.3.8), encoded by NC_010376_1_1581.
- ATP [cytosol] + Cadmium [cytosol] + H2O [cytosol] → ADP [cytosol] + Cadmium [extracellular space] + H+ [cytosol] + Phosphate [cytosol]. Cadmium transport out via ABC system (EC 3.6.3.3, 3.6.3.46), encoded by NC_010376_1_57.
- ATP [cytosol] + L-Cysteine [extracellular space] + H2O [cytosol] → ADP [cytosol] + L-Cysteine [cytosol] + H+ [cytosol] + Phosphate [cytosol]. L-cysteine transport via ABC system (EC 3.6.3.21), encoded by NC_010376_1_1119 or NC_010376_1_127 or NC_010376_1_1608.
- Dodecanoate (n-C12:0) [periplasm] + H+ [periplasm] → Dodecanoate (n-C12:0) [cytosol] + H+ [cytosol]. Dodecanoate transport via proton symport, no gene assigned.
- Ala L asp L [extracellular space] + ATP [cytosol] + H2O [cytosol] → ADP [cytosol] + Ala L asp L [cytosol] + H+ [cytosol] + Phosphate [cytosol]. Dipeptide transport via ABC system  ala asp, encoded by NC_010376_1_1256 and NC_010376_1_1257 and NC_010376_1_1258 and NC_010376_1_1259.
- ATP [cytosol] + Gly glu L [extracellular space] + H2O [cytosol] → ADP [cytosol] + Gly glu L [cytosol] + H+ [cytosol] + Phosphate [cytosol]. Dipeptide transport via ABC system  gly glu, encoded by NC_010376_1_1256 and NC_010376_1_1257 and NC_010376_1_1258 and NC_010376_1_1259.
- ATP [cytosol] + H2O [cytosol] + Met L ala L C8H16N2O3S [extracellular space] → ADP [cytosol] + H+ [cytosol] + Met L ala L C8H16N2O3S [cytosol] + Phosphate [cytosol]. Dipeptide transport via ABC system  met ala, encoded by NC_010376_1_1256 and NC_010376_1_1257 and NC_010376_1_1258 and NC_010376_1_1259.
- ATP [cytosol] + Gly asp L [extracellular space] + H2O [cytosol] → ADP [cytosol] + Gly asp L [cytosol] + H+ [cytosol] + Phosphate [cytosol]. Dipeptide transport via ABC system  gly asp, encoded by NC_010376_1_1256 and NC_010376_1_1257 and NC_010376_1_1258 and NC_010376_1_1259.
- ATP [cytosol] + Gly pro L C7H12N2O3 [extracellular space] + H2O [cytosol] → ADP [cytosol] + Gly pro L C7H12N2O3 [cytosol] + H+ [cytosol] + Phosphate [cytosol]. Dipeptide transport via ABC system  gly pro L, encoded by NC_010376_1_1256 and NC_010376_1_1257 and NC_010376_1_1258 and NC_010376_1_1259.
- ATP [cytosol] + Cys Gly [extracellular space] + H2O [cytosol] → ADP [cytosol] + Cys Gly [cytosol] + H+ [cytosol] + Phosphate [cytosol]. Dipeptide transport via ABC system  cgly, encoded by NC_010376_1_1256 and NC_010376_1_1257 and NC_010376_1_1258 and NC_010376_1_1259.
- Ala L glu L [extracellular space] + ATP [cytosol] + H2O [cytosol] → ADP [cytosol] + Ala L glu L [cytosol] + H+ [cytosol] + Phosphate [cytosol]. Dipeptide transport via ABC system  ala glu, encoded by NC_010376_1_1256 and NC_010376_1_1257 and NC_010376_1_1258 and NC_010376_1_1259.
- ATP [cytosol] + Gly asn L [extracellular space] + H2O [cytosol] → ADP [cytosol] + Gly asn L [cytosol] + H+ [cytosol] + Phosphate [cytosol]. Dipeptide transport via ABC system  gly asn, encoded by NC_010376_1_1256 and NC_010376_1_1257 and NC_010376_1_1258 and NC_010376_1_1259.
- ATP [cytosol] + Fe2+ [extracellular space] + H2O [cytosol] → ADP [cytosol] + Fe2+ [cytosol] + H+ [cytosol] + Phosphate [cytosol]. Iron (II) transport via ABC system, encoded by NC_010376_1_496 or NC_010376_1_983.
- ATP [cytosol] + Iron (Fe3+) [extracellular space] + H2O [cytosol] → ADP [cytosol] + Iron (Fe3+) [cytosol] + H+ [cytosol] + Phosphate [cytosol]. Iron (III) transport via ABC system (EC 3.6.3.30), encoded by NC_010376_1_927.
- D-Fructose [extracellular space] + Phosphoenolpyruvate [cytosol] → D-Fructose 1-phosphate [cytosol] + Pyruvate [cytosol]. D-fructose transport via PEP:Pyr PTS, encoded by NC_010376_1_1294 or (NC_010376_1_1026 and NC_010376_1_1294).
- Fumarate [extracellular space] + H+ [extracellular space] → Fumarate [cytosol] + H+ [cytosol]. Fumarate reversible transport via symport, encoded by NC_010376_1_481.
- Galactitol [extracellular space] + Phosphoenolpyruvate [cytosol] → Galactitol 1-phosphate [cytosol] + Pyruvate [cytosol]. Galactitol transport via PEP:Pyr PTS, encoded by NC_010376_1_1026.
- D-Glucosamine [extracellular space] + Phosphoenolpyruvate [cytosol] → D-Glucosamine 6-phosphate [cytosol] + Pyruvate [cytosol]. D-glucosamine transport via PEP:Pyr PTS, encoded by NC_010376_1_1026.
- D-Gluconate [extracellular space] + H+ [extracellular space] → D-Gluconate [cytosol] + H+ [cytosol]. D-gluconate transport via proton symport, reversible, encoded by NC_010376_1_250.
- ATP [cytosol] + D-Glucose [extracellular space] + H2O [cytosol] → ADP [cytosol] + D-Glucose [cytosol] + H+ [cytosol] + Phosphate [cytosol]. D-glucose transport via ABC system (EC 3.6.3.17), encoded by NC_010376_1_146 or (NC_010376_1_146 and NC_010376_1_260 and NC_010376_1_263).
- D-Glucose [extracellular space] + Phosphoenolpyruvate [cytosol] → D-Glucose 6-phosphate [cytosol] + Pyruvate [cytosol]. D-glucose transport via PEP:Pyr PTS, encoded by NC_010376_1_1026.
- ATP [cytosol] + L-Glutamine [extracellular space] + H2O [cytosol] → ADP [cytosol] + L-Glutamine [cytosol] + H+ [cytosol] + Phosphate [cytosol]. L-glutamine transport via ABC system (EC 3.6.3.21), encoded by NC_010376_1_1119 or NC_010376_1_127 or NC_010376_1_1608.
- ATP [cytosol] + L-Glutamate [extracellular space] + H2O [cytosol] → ADP [cytosol] + L-Glutamate [cytosol] + H+ [cytosol] + Phosphate [cytosol]. L-glutamate transport via ABC system (EC 3.6.3.21), encoded by NC_010376_1_1119 or NC_010376_1_127 or (NC_010376_1_1119 and NC_010376_1_1120).
- L-Glutamate [extracellular space] + H+ [extracellular space] → L-Glutamate [cytosol] + H+ [cytosol]. L glutamate transport via proton symport  reversible, encoded by NC_010376_1_268.
- L-Glutamate [extracellular space] + Sodium [extracellular space] → L-Glutamate [cytosol] + Sodium [cytosol]. Na+/glutamate symport, encoded by NC_010376_1_268 or NC_010376_1_514.
- ATP [cytosol] + Glycine betaine [extracellular space] + H2O [cytosol] → ADP [cytosol] + Glycine betaine [cytosol] + H+ [cytosol] + Phosphate [cytosol]. Glycine betaine transport via ABC system, encoded by NC_010376_1_12 or NC_010376_1_1424.
- Glycine betaine [extracellular space] + H+ [extracellular space] → Glycine betaine [cytosol] + H+ [cytosol]. Glycine betaine transport via proton symport, reversible, encoded by NC_010376_1_1486.
- ATP [cytosol] + Glycerol 3-phosphate [extracellular space] + H2O [cytosol] → ADP [cytosol] + Glycerol 3-phosphate [cytosol] + H+ [cytosol] + Phosphate [cytosol]. Sn-Glycerol 3-phosphate transport via ABC system (EC 3.6.3.20), encoded by NC_010376_1_262.
- ATP [cytosol] + Reduced glutathione [extracellular space] + H2O [cytosol] → ADP [cytosol] + Reduced glutathione [cytosol] + H+ [cytosol] + Phosphate [cytosol]. Glutathione transport, encoded by NC_010376_1_1119 or NC_010376_1_1578 or NC_010376_1_1608 or NC_010376_1_281.
- Hydrogen sulfide [cytosol] ⇌ Hydrogen sulfide [extracellular space]. H2s transport (diffusion), spontaneous (no gene).
- H+ [periplasm] + Hexadecanoate (n-C16:0) [periplasm] → H+ [cytosol] + Hexadecanoate (n-C16:0) [cytosol]. Hexadecanoate transport via proton symport, no gene assigned.
- ATP [cytosol] + H2O [cytosol] + L-Histidine [extracellular space] → ADP [cytosol] + H+ [cytosol] + L-Histidine [cytosol] + Phosphate [cytosol]. L-histidine transport via ABC system (EC 3.6.3.21), encoded by NC_010376_1_1119 or NC_010376_1_127.
- 4-Amino-5-hydroxymethyl-2-methylpyrimidine [extracellular space] + ATP [cytosol] + H2O [cytosol] → 4-Amino-5-hydroxymethyl-2-methylpyrimidine [cytosol] + ADP [cytosol] + H+ [cytosol] + Phosphate [cytosol]. Hydroxymethl pyrimidine phosphate ABC transport, encoded by NC_010376_1_1459.
- Sodium [extracellular space] + Succinate [extracellular space] → Sodium [cytosol] + Succinate [cytosol]. Na+/succinate symporter, encoded by NC_010376_1_481.
- ATP [cytosol] + H2O [cytosol] + L-Isoleucine [extracellular space] → ADP [cytosol] + H+ [cytosol] + L-Isoleucine [cytosol] + Phosphate [cytosol]. L-isoleucine transport via ABC system, encoded by NC_010376_1_1119 or NC_010376_1_127.
- H+ [extracellular space] + L-Isoleucine [extracellular space] → H+ [cytosol] + L-Isoleucine [cytosol]. L isoleucine reversible transport via proton symport, encoded by NC_010376_1_108 or NC_010376_1_1292.
- Potassium [extracellular space] ⇌ Potassium [cytosol]. Potassium transport via uniport (facilitated diffusion), encoded by NC_010376_1_879.
- ATP [cytosol] + H2O [cytosol] + L-Leucine [extracellular space] → ADP [cytosol] + H+ [cytosol] + L-Leucine [cytosol] + Phosphate [cytosol]. L-leucine transport via ABC system, encoded by NC_010376_1_1119 or NC_010376_1_127.
- H+ [extracellular space] + L-Leucine [extracellular space] → H+ [cytosol] + L-Leucine [cytosol]. L leucine reversible transport via proton symport, encoded by NC_010376_1_1292.
- H+ [extracellular space] + Lipoate [extracellular space] → H+ [cytosol] + Lipoate [cytosol]. Lipoate transport via proton symport, encoded by NC_010376_1_1301.
- ATP [cytosol] + H2O [cytosol] + Maltotriose [extracellular space] → ADP [cytosol] + H+ [cytosol] + Maltotriose [cytosol] + Phosphate [cytosol]. Maltotriose transport via ABC system (EC 3.6.3), encoded by NC_010376_1_144.
- ATP [cytosol] + H2O [cytosol] + Maltose [extracellular space] → ADP [cytosol] + H+ [cytosol] + Maltose [cytosol] + Phosphate [cytosol]. Maltose transport via ABC system (EC 3.6.3.19), encoded by NC_010376_1_144 or NC_010376_1_146 or (NC_010376_1_146 and NC_010376_1_260 and NC_010376_1_263).
- Maltose [extracellular space] + Phosphoenolpyruvate [cytosol] → Maltose 6'-phosphate [cytosol] + Pyruvate [cytosol]. Maltose transport via PEP:Pyr PTS, encoded by NC_010376_1_1026.
- 2 H+ [extracellular space] + L-Lactate [cytosol] + L-Malate [extracellular space] + Sodium [cytosol] → 2 H+ [cytosol] + L-Lactate [extracellular space] + L-Malate [cytosol] + Sodium [extracellular space]. Malate HNa lactate antiporter, no gene assigned.
- H+ [extracellular space] + L-Malate [extracellular space] → H+ [cytosol] + L-Malate [cytosol]. L malate reversible transport via proton symport, encoded by NC_010376_1_481 or NC_010376_1_505.
- L-Malate [extracellular space] + Sodium [extracellular space] → L-Malate [cytosol] + Sodium [cytosol]. Namalate symporter, encoded by NC_010376_1_481 or NC_010376_1_505.
- D-Mannose [extracellular space] + Phosphoenolpyruvate [cytosol] → D-Mannose 6-phosphate [cytosol] + Pyruvate [cytosol]. D-mannose transport via PEP:Pyr PTS, encoded by NC_010376_1_1026.
- ATP [cytosol] + H2O [cytosol] + D-Methionine [extracellular space] → ADP [cytosol] + H+ [cytosol] + D-Methionine [cytosol] + Phosphate [cytosol]. D-methionine transport via ABC system, encoded by NC_010376_1_127 or NC_010376_1_1324 or NC_010376_1_1608 or (NC_010376_1_1322 and NC_010376_1_1324) or (NC_010376_1_1323 and NC_010376_1_1324) or (NC_010376_1_1061 and NC_010376_1_1322 and NC_010376_1_1323).
- ATP [cytosol] + H2O [cytosol] + L-Methionine Sulfoxide [extracellular space] → ADP [cytosol] + H+ [cytosol] + L-Methionine Sulfoxide [cytosol] + Phosphate [cytosol]. L-Methionine S-oxide transport via ABC system, encoded by NC_010376_1_1322.
- ATP [cytosol] + H2O [cytosol] + L-methionine-R-sulfoxide [extracellular space] → ADP [cytosol] + H+ [cytosol] + L-methionine-R-sulfoxide [cytosol] + Phosphate [cytosol]. L-Methionine R-oxide transport via ABC system, encoded by NC_010376_1_1322.
- ATP [cytosol] + H2O [cytosol] + L methionine R oxide [extracellular space] → ADP [cytosol] + H+ [cytosol] + L methionine R oxide [cytosol] + Phosphate [cytosol]. L methionine R oxide transport via ABC system, encoded by NC_010376_1_127 or NC_010376_1_1324.
- ATP [cytosol] + H2O [cytosol] + L Methionine S oxide [extracellular space] → ADP [cytosol] + H+ [cytosol] + L Methionine S oxide [cytosol] + Phosphate [cytosol]. L methionine S oxide transport via ABC system, encoded by NC_010376_1_127 or NC_010376_1_1324.
- ATP [cytosol] + H2O [cytosol] + L-Methionine [extracellular space] → ADP [cytosol] + H+ [cytosol] + L-Methionine [cytosol] + Phosphate [cytosol]. L-methionine transport via ABC system, encoded by NC_010376_1_1119 or NC_010376_1_127 or NC_010376_1_1323 or NC_010376_1_1324 or NC_010376_1_1608 or (NC_010376_1_1322 and NC_010376_1_1324) or (NC_010376_1_1323 and NC_010376_1_1324) or (NC_010376_1_1322 and NC_010376_1_1323 and NC_010376_1_1324).
- Fumarate [extracellular space] + Sodium [extracellular space] → Fumarate [cytosol] + Sodium [cytosol]. Na+/fumarate symporter, encoded by NC_010376_1_481.
- D-Mannitol [extracellular space] + Phosphoenolpyruvate [cytosol] → D-Mannitol 1-phosphate [cytosol] + Pyruvate [cytosol]. Mannitol transport via PEP:Pyr PTS, encoded by NC_010376_1_1026.
- ATP [cytosol] + H2O [cytosol] + Manganese [extracellular space] → ADP [cytosol] + H+ [cytosol] + Manganese [cytosol] + Phosphate [cytosol]. Manganese transport via ABC system (EC 3.6.3.35), encoded by NC_010376_1_234 or NC_010376_1_908.
- ATP [cytosol] + H2O [cytosol] + Molybdate [extracellular space] → ADP [cytosol] + H+ [cytosol] + Molybdate [cytosol] + Phosphate [cytosol]. Molybdate transport via ABC system (EC 3.6.3.29), encoded by NC_010376_1_658 or NC_010376_1_659 or NC_010376_1_660 or (NC_010376_1_658 and NC_010376_1_660).
- 4 H+ [cytosol] + Sodium [cytosol] + NADH [cytosol] + Ubiquinone-8 [cytosol] → 3 H+ [periplasm] + Sodium [periplasm] + NAD+ [cytosol] + Ubiquinol-8 [cytosol]. NADH: quinone oxidoreductas, NQR-type, encoded by NC_010376_1_1106 and NC_010376_1_1107 and NC_010376_1_1108 and NC_010376_1_1110.
- H+ [periplasm] + Octadecanoate (n-C18:0) [periplasm] → H+ [cytosol] + Octadecanoate (n-C18:0) [cytosol]. Octadecanoate transport via proton symport, no gene assigned.
- H+ [periplasm] + Octadecenoate (n-C18:1) [periplasm] → H+ [cytosol] + Octadecenoate (n-C18:1) [cytosol]. Octadecenoate transport via proton symport, no gene assigned.
- ATP [cytosol] + H2O [cytosol] + Phosphate [extracellular space] → ADP [cytosol] + H+ [cytosol] + 2 Phosphate [cytosol]. Phosphate transport via ABC system (EC 3.6.3.27), encoded by NC_010376_1_120 or NC_010376_1_123 or NC_010376_1_601 or NC_010376_1_602 or NC_010376_1_603 or (NC_010376_1_122 and NC_010376_1_123) or (NC_010376_1_120 and NC_010376_1_121 and NC_010376_1_122 and NC_010376_1_601).
- ATP [cytosol] + H2O [cytosol] + Diphosphate [extracellular space] → ADP [cytosol] + H+ [cytosol] + Phosphate [cytosol] + Diphosphate [cytosol]. Diphosphate transport in via ABC system, encoded by NC_010376_1_123.
- ATP [cytosol] + H2O [cytosol] + L-Proline [extracellular space] → ADP [cytosol] + H+ [cytosol] + Phosphate [cytosol] + L-Proline [cytosol]. L-proline transport via ABC system, encoded by NC_010376_1_1119 or NC_010376_1_127.
- H+ [extracellular space] + O-Phospho-L-serine [extracellular space] → H+ [cytosol] + O-Phospho-L-serine [cytosol]. O Phospho L serine transport in via proton symport, no gene assigned.
- ATP [cytosol] + H2O [cytosol] + Putrescine [extracellular space] → ADP [cytosol] + H+ [cytosol] + Phosphate [cytosol] + Putrescine [cytosol]. Putrescine transport via ABC system (EC 3.6.3.31), encoded by NC_010376_1_571 and NC_010376_1_572 and NC_010376_1_573 and NC_010376_1_574.
- H+ [extracellular space] + Riboflavin C17H20N4O6 [extracellular space] → H+ [cytosol] + Riboflavin C17H20N4O6 [cytosol]. Riboflavin transport in via proton symport, encoded by NC_010376_1_1227 or (NC_010376_1_1227 and NC_010376_1_1460).
- ATP [cytosol] + H2O [cytosol] + L-Rhamnose [extracellular space] → ADP [cytosol] + H+ [cytosol] + Phosphate [cytosol] + L-Rhamnose [cytosol]. L-rhamnose transport (ATP-dependent), encoded by NC_010376_1_1255 and NC_010376_1_279 and NC_010376_1_282.
- N Ribosylnicotinamide [periplasm] → N Ribosylnicotinamide [cytosol]. Nicotinamide riboside transport, no gene assigned.
- ATP [cytosol] + H2O [cytosol] + Spermidine [extracellular space] → ADP [cytosol] + H+ [cytosol] + Phosphate [cytosol] + Spermidine [cytosol]. Spermidine transport via ABC system (EC 3.6.3.31), encoded by NC_010376_1_571 or NC_010376_1_573.
- Phosphoenolpyruvate [cytosol] + Sucrose [extracellular space] → Pyruvate [cytosol] + Sucrose 6-phosphate [cytosol]. Sucrose transport via PEP:Pyr PTS, encoded by NC_010376_1_1026.
- ATP [cytosol] + H2O [cytosol] + Sulfate [extracellular space] → ADP [cytosol] + H+ [cytosol] + Phosphate [cytosol] + Sulfate [cytosol]. Sulfate transport via ABC system (EC 3.6.3.25), encoded by NC_010376_1_660.
- ATP [cytosol] + H2O [cytosol] + Thiamin [extracellular space] → ADP [cytosol] + H+ [cytosol] + Phosphate [cytosol] + Thiamin [cytosol]. Thiamine transport via ABC system, encoded by NC_010376_1_1459.
- ATP [cytosol] + H2O [cytosol] + Trehalose [extracellular space] → ADP [cytosol] + H+ [cytosol] + Phosphate [cytosol] + Trehalose [cytosol]. Trehalose  transport via ABC system, encoded by NC_010376_1_146 and NC_010376_1_260 and NC_010376_1_263.
- Phosphoenolpyruvate [cytosol] + Trehalose [extracellular space] → Pyruvate [cytosol] + Alpha,alpha'-Trehalose 6-phosphate [cytosol]. Trehalose transport via PEP:Pyr PTS (EC 2.7.1.69), encoded by NC_010376_1_1026.
- H+ [extracellular space] + L-Tryptophan [extracellular space] → H+ [cytosol] + L-Tryptophan [cytosol]. L tryptophan reversible transport via proton symport, encoded by NC_010376_1_399.
- ATP [cytosol] + H2O [cytosol] + Thiosulfate [extracellular space] → ADP [cytosol] + H+ [cytosol] + Phosphate [cytosol] + Thiosulfate [cytosol]. Thiosulfate transport via ABC system (EC 3.6.3.25), encoded by NC_010376_1_660.
- H+ [periplasm] + Tetradecanoate (n-C14:0) [periplasm] → H+ [cytosol] + Tetradecanoate (n-C14:0) [cytosol]. Tetradecanoate transport via proton symport, no gene assigned.
- H+ [extracellular space] + Uracil [extracellular space] → H+ [cytosol] + Uracil [cytosol]. Uracil transport in via proton symport, encoded by NC_010376_1_1072.
- ATP [cytosol] + H2O [cytosol] + L-Valine [extracellular space] → ADP [cytosol] + H+ [cytosol] + Phosphate [cytosol] + L-Valine [cytosol]. L-valine transport via ABC system, encoded by NC_010376_1_1119 or NC_010376_1_127.
- H+ [extracellular space] + L-Valine [extracellular space] → H+ [cytosol] + L-Valine [cytosol]. L valine reversible transport via proton symport, encoded by NC_010376_1_1292.
- H+ [extracellular space] + Xanthine [extracellular space] → H+ [cytosol] + Xanthine [cytosol]. Xanthine transport in via proton symport, encoded by NC_010376_1_1022.
- ATP [cytosol] + H2O [cytosol] + D-Xylose [extracellular space] → ADP [cytosol] + H+ [cytosol] + Phosphate [cytosol] + D-Xylose [cytosol]. D-xylose transport via ABC system, encoded by NC_010376_1_1019 or (NC_010376_1_1255 and NC_010376_1_1578 and NC_010376_1_279).
- ATP [cytosol] + H2O [cytosol] + Zinc [extracellular space] → ADP [cytosol] + H+ [cytosol] + Phosphate [cytosol] + Zinc [cytosol]. Zinc transport via ABC system (EC 3.6.3.5), encoded by NC_010376_1_234 or NC_010376_1_283 or NC_010376_1_57 or NC_010376_1_915 or (NC_010376_1_233 and NC_010376_1_915) or (NC_010376_1_234 and NC_010376_1_235) or (NC_010376_1_234 and NC_010376_1_25) or (NC_010376_1_915 and NC_010376_1_917).
- Folate [extracellular space] → Folate [cytosol]. Facilitated diffusion, encoded by NC_010376_1_1460.
- R Acetoin [extracellular space] + ATP [cytosol] + H2O [cytosol] → R Acetoin [cytosol] + ADP [cytosol] + H+ [cytosol] + Phosphate [cytosol]. Acetoin transport via ABC system, encoded by NC_010376_1_951 or (NC_010376_1_1061 and NC_010376_1_1288).
- R Acetoin [cytosol] + ATP [cytosol] + H2O [cytosol] → R Acetoin [extracellular space] + ADP [cytosol] + H+ [cytosol] + Phosphate [cytosol]. Acetoin efflux  via ABC system, encoded by NC_010376_1_1061 and NC_010376_1_1288.
- ATP [cytosol] + Choline [extracellular space] + H2O [cytosol] → ADP [cytosol] + Choline [cytosol] + H+ [cytosol] + Phosphate [cytosol]. Choline transport via ABC system, encoded by NC_010376_1_12 or NC_010376_1_1424.
- ATP [cytosol] + Choline [cytosol] + H2O [cytosol] → ADP [cytosol] + Choline [extracellular space] + H+ [cytosol] + Phosphate [cytosol]. T00114b, no gene assigned.
- Co2+ [cytosol] ⇌ Co2+ [extracellular space]. Cobalt (Co+2) transport via diffusion (extracellular to cytoplasm), encoded by NC_010376_1_274 or NC_010376_1_33.
- ATP [cytosol] + Co2+ [extracellular space] + H2O [cytosol] → ADP [cytosol] + Co2+ [cytosol] + H+ [cytosol] + Phosphate [cytosol]. Cobalt transport via ABC system, encoded by NC_010376_1_1432 or NC_010376_1_1459 or NC_010376_1_283 or (NC_010376_1_1122 and NC_010376_1_1123 and NC_010376_1_1124).
- ATP [cytosol] + Copper [extracellular space] + H2O [cytosol] → ADP [cytosol] + Copper [cytosol] + H+ [cytosol] + Phosphate [cytosol]. Copper transport via ABC system (EC 3.6.3.4), encoded by NC_010376_1_408.
- ATP [cytosol] + Copper [cytosol] + H2O [cytosol] → ADP [cytosol] + Copper [extracellular space] + H+ [cytosol] + Phosphate [cytosol]. Copper export via ATPase (EC 3.6.3.4), encoded by NC_010376_1_408.
- ATP [cytosol] + H2O [cytosol] + Magnesium [extracellular space] → ADP [cytosol] + H+ [cytosol] + Magnesium [cytosol] + Phosphate [cytosol]. Magnesium transport via ABC system (EC 3.6.3.2), encoded by NC_010376_1_329.
- Magnesium [cytosol] ⇌ Magnesium [extracellular space]. Magnesium transport in/out via permease (no H+), encoded by NC_010376_1_1386 or NC_010376_1_274 or NC_010376_1_33 or NC_010376_1_557.
- ATP [cytosol] + H2O [cytosol] + Nickel [extracellular space] → ADP [cytosol] + H+ [cytosol] + Nickel [cytosol] + Phosphate [cytosol]. Nickel transport via ABC system (EC 3.6.3.24), encoded by NC_010376_1_1324 or NC_010376_1_283 or (NC_010376_1_1577 and NC_010376_1_1578 and NC_010376_1_283).
- Nickel [cytosol] ⇌ Nickel [extracellular space]. Nickel transport in/out via permease(noH+), encoded by NC_010376_1_274.
- ATP [cytosol] + H2O [cytosol] + D-Ribose [extracellular space] → ADP [cytosol] + H+ [cytosol] + Phosphate [cytosol] + D-Ribose [cytosol]. D-ribose transport via ABC system (EC 3.6.3.17), encoded by NC_010376_1_1019 or NC_010376_1_146 or (NC_010376_1_146 and NC_010376_1_260 and NC_010376_1_263).
- ATP [cytosol] + H2O [cytosol] + D-Ribose [cytosol] → ADP [cytosol] + H+ [cytosol] + Phosphate [cytosol] + D-Ribose [extracellular space]. D ribose transport out via ABC system, encoded by NC_010376_1_1019.
Boundary reactions, extracellular space, both ways: 4-Hydroxy-benzyl alcohol; Chloride.
Boundary reactions, extracellular space, leaves the system: N Ribosylnicotinamide.

Genes: NC_010376_1_1026, NC_010376_1_951, NC_010376_1_1061, NC_010376_1_1288, NC_010376_1_1119, NC_010376_1_127, NC_010376_1_1556, NC_010376_1_1120, NC_010376_1_268, NC_010376_1_1460, NC_010376_1_1581, NC_010376_1_57, NC_010376_1_12, NC_010376_1_1424, NC_010376_1_274, NC_010376_1_33, NC_010376_1_1432, NC_010376_1_1459, NC_010376_1_283, NC_010376_1_1122, NC_010376_1_1123, NC_010376_1_1124, NC_010376_1_1608, NC_010376_1_408, NC_010376_1_1256, NC_010376_1_1257, NC_010376_1_1258, NC_010376_1_1259, NC_010376_1_496, NC_010376_1_983, NC_010376_1_927, NC_010376_1_1294, NC_010376_1_481, NC_010376_1_250, NC_010376_1_146, NC_010376_1_260, NC_010376_1_263, NC_010376_1_514, NC_010376_1_1486, NC_010376_1_262, NC_010376_1_1578, NC_010376_1_281, NC_010376_1_108, NC_010376_1_1292, NC_010376_1_879, NC_010376_1_1301, NC_010376_1_144, NC_010376_1_505, NC_010376_1_1324, NC_010376_1_1322, NC_010376_1_1323, NC_010376_1_329, NC_010376_1_1386, NC_010376_1_557, NC_010376_1_234, NC_010376_1_908, NC_010376_1_658, NC_010376_1_659, NC_010376_1_660, NC_010376_1_1106, NC_010376_1_1107, NC_010376_1_1108, NC_010376_1_1110, NC_010376_1_1577, NC_010376_1_120, NC_010376_1_123, NC_010376_1_601, NC_010376_1_602, NC_010376_1_603, NC_010376_1_122, NC_010376_1_121, NC_010376_1_571, NC_010376_1_572, NC_010376_1_573, NC_010376_1_574, NC_010376_1_1227, NC_010376_1_1019, NC_010376_1_1255, NC_010376_1_279, NC_010376_1_282, NC_010376_1_399, NC_010376_1_1072, NC_010376_1_1022, NC_010376_1_915, NC_010376_1_233, NC_010376_1_235, NC_010376_1_25, NC_010376_1_917